Pathway: Carbon metabolism - Mesomycoplasma hyorhinis DBS 1050
KEGG pathway mhv01200
Organism: Mesomycoplasma hyorhinis DBS 1050 (Prokaryotes > Bacteria > Mycoplasmatota > Mesomycoplasma)
Genes are placed on KEGG's reference pathway by orthology. The organism may not use every step.
Class: Pathway map

Carbon metabolism is the most basic aspect of life. This map presents an overall view of central carbon metabolism, where the number of carbons is shown for each compound denoted by a circle, excluding a cofactor (CoA, CoM, THF, or THMPT) that is replaced by an asterisk. The map contains carbon utilization pathways of glycolysis (map00010), pentose phosphate pathway (map00030), and citrate cycle (map00020), and six known carbon fixation pathways (map00710 and map00720) as well as some pathways of methane metabolism (map00680). The six carbon fixation pathways are: (1) reductive pentose phosphate cycle (Calvin cycle) in plants and cyanobacteria that perform oxygenic photosynthesis, (2) reductive citrate cycle in photosynthetic green sulfur bacteria and some chemolithoautotrophs, (3) 3-hydroxypropionate bi-cycle in photosynthetic green nonsulfur bacteria, two variants of 4-hydroxybutyrate pathways in Crenarchaeota called (4) hydroxypropionate-hydroxybutyrate cycle and (5) dicarboxylate-hydroxybutyrate cycle, and (6) reductive acetyl-CoA pathway in methanogenic bacteria.

## Glycolysis (Embden-Meyerhof pathway), glucose => pyruvate (module M00001, complete in this genome)
1) alpha-D-Glucose => alpha-D-Glucose 6-phosphate. ATP + alpha-D-Glucose <=> ADP + alpha-D-Glucose 6-phosphate (R01786, EC 2.7.1.2). Catalysed by glucokinase: Q453_0186.
2) alpha-D-Glucose 6-phosphate <=> D-Fructose 6-phosphate (R13199, EC 5.3.1.9). Catalysed by glucose-6-phosphate isomerase: pgi (Q453_0686), Q453_0687.
3) D-Fructose 6-phosphate => D-Fructose 1,6-bisphosphate. ATP + D-Fructose 6-phosphate <=> ADP + D-Fructose 1,6-bisphosphate (R00756, EC 2.7.1.11). Catalysed by 6-phosphofructokinase 1: pfkA (Q453_0625).
4) D-Fructose 1,6-bisphosphate <=> Glycerone phosphate + D-Glyceraldehyde 3-phosphate (R01068, EC 4.1.2.13). Catalysed by fructose-bisphosphate aldolase, class II: fba (Q453_0104).
5) Glycerone phosphate <=> D-Glyceraldehyde 3-phosphate. D-Glyceraldehyde 3-phosphate <=> Glycerone phosphate (R01015, EC 5.3.1.1). Catalysed by triosephosphate isomerase (TIM): tpiA (Q453_0177).
6) D-Glyceraldehyde 3-phosphate <=> 3-Phospho-D-glyceroyl phosphate. D-Glyceraldehyde 3-phosphate + Orthophosphate + NAD+ <=> 3-Phospho-D-glyceroyl phosphate + NADH + H+ (R01061, EC 1.2.1.12). Catalysed by glyceraldehyde 3-phosphate dehydrogenase (phosphorylating): gap (Q453_0721).
7) 3-Phospho-D-glyceroyl phosphate <=> 3-Phospho-D-glycerate. ATP + 3-Phospho-D-glycerate <=> ADP + 3-Phospho-D-glyceroyl phosphate (R01512, EC 2.7.2.3). Catalysed by phosphoglycerate kinase: pgk (Q453_0490).
8) 3-Phospho-D-glycerate <=> 2-Phospho-D-glycerate. 2-Phospho-D-glycerate <=> 3-Phospho-D-glycerate (R01518, EC 5.4.2.12). Catalysed by 2,3-bisphosphoglycerate-independent phosphoglycerate mutase: gpmI (Q453_0695).
9) 2-Phospho-D-glycerate <=> Phosphoenolpyruvate. 2-Phospho-D-glycerate <=> Phosphoenolpyruvate + H2O (R00658, EC 4.2.1.11). Catalysed by enolase 1/2/3: eno (Q453_0533).
10) Phosphoenolpyruvate => Pyruvate. ATP + Pyruvate <=> ADP + Phosphoenolpyruvate (R00200, EC 2.7.1.40). Catalysed by pyruvate kinase: pyk (Q453_0575).

## Phosphate acetyltransferase-acetate kinase pathway, acetyl-CoA => acetate (module M00579, complete in this genome)
1) Acetyl-CoA <=> Acetyl phosphate. Acetyl-CoA + Orthophosphate <=> CoA + Acetyl phosphate (R00230, EC 2.3.1.8). Catalysed by phosphate acetyltransferase: pta (Q453_0310).
2) Acetyl phosphate <=> Acetate. ATP + Acetate <=> ADP + Acetyl phosphate (R00315, EC 2.7.2.1). Catalysed by acetate kinase: ackA (Q453_0309).

## Reductive pentose phosphate cycle (Calvin cycle) (module M00165, partly present)
1) CO2 + D-Ribulose 1,5-bisphosphate => 3-Phospho-D-glycerate. Reaction R00024. No gene is listed for this step.
2) 3-Phospho-D-glycerate <=> 3-Phospho-D-glyceroyl phosphate. Reaction R01512 (pgk), as in step 7 of module M00001.
3) 3-Phospho-D-glyceroyl phosphate <=> D-Glyceraldehyde 3-phosphate. Reaction R01061 (gap), as in step 6 of module M00001.
4) D-Glyceraldehyde 3-phosphate <=> Glycerone phosphate. Reaction R01015 (tpiA), as in step 5 of module M00001.
5) D-Glyceraldehyde 3-phosphate + Glycerone phosphate <=> D-Fructose 1,6-bisphosphate. Reaction R01068 (fba), as in step 4 of module M00001.
6) D-Fructose 1,6-bisphosphate => D-Fructose 6-phosphate. Reaction R00762. No gene is listed for this step.
7) D-Fructose 6-phosphate + D-Glyceraldehyde 3-phosphate <=> D-Erythrose 4-phosphate + D-Xylulose 5-phosphate (R01067, EC 2.2.1.1). Catalysed by transketolase: tkt (Q453_0238).
8) D-Erythrose 4-phosphate + Glycerone phosphate => Sedoheptulose 1,7-bisphosphate. Sedoheptulose 1,7-bisphosphate <=> Glycerone phosphate + D-Erythrose 4-phosphate (R01829, EC 4.1.2.13). Catalysed by fructose-bisphosphate aldolase, class II: fba.
9) From the product of step 7: D-Erythrose 4-phosphate + D-Fructose 6-phosphate <=> Sedoheptulose 7-phosphate + D-Glyceraldehyde 3-phosphate. Reaction R08575. No gene is listed for this step.
10) From the product of step 8: Sedoheptulose 1,7-bisphosphate => Sedoheptulose 7-phosphate. Reaction R01845. No gene is listed for this step.
11) Sedoheptulose 7-phosphate + D-Glyceraldehyde 3-phosphate <=> D-Ribose 5-phosphate + D-Xylulose 5-phosphate (R01641, EC 2.2.1.1). Catalysed by transketolase: tkt.
12) D-Ribose 5-phosphate <=> D-Ribulose 5-phosphate (R01056, EC 5.3.1.6). Catalysed by ribose 5-phosphate isomerase B: rpiB (Q453_0748).
13) From the product of step 11: D-Xylulose 5-phosphate <=> D-Ribulose 5-phosphate. D-Ribulose 5-phosphate <=> D-Xylulose 5-phosphate (R01529, EC 5.1.3.1). Catalysed by ribulose-phosphate 3-epimerase: rpe (Q453_0469).
14) D-Ribulose 5-phosphate => D-Ribulose 1,5-bisphosphate. Reaction R01523. No gene is listed for this step.

## Further reactions
Glycine => L-Serine. 5,10-Methylenetetrahydrofolate + Glycine + H2O <=> Tetrahydrofolate + L-Serine (R00945, EC 2.1.2.1). Catalysed by glycine hydroxymethyltransferase: glyA (Q453_0179).
Glycine => Ammonia. Glycine + Tetrahydrofolate + NAD+ <=> 5,10-Methylenetetrahydrofolate + Ammonia + CO2 + NADH + H+ (R01221, EC 1.4.1.27). Catalysed by dihydrolipoyl dehydrogenase: Q453_0009, lpdA (Q453_0584).
Dihydrolipoylprotein => Lipoylprotein. Dihydrolipoylprotein + NAD+ <=> Lipoylprotein + NADH + H+ (R03815, EC 1.8.1.4). Catalysed by dihydrolipoyl dehydrogenase: Q453_0009, lpdA.
D-Ribose 5-phosphate <=> 5-Phospho-alpha-D-ribose 1-diphosphate. ATP + D-Ribose 5-phosphate <=> AMP + 5-Phospho-alpha-D-ribose 1-diphosphate (R01049, EC 2.7.6.1). Catalysed by ribose-phosphate pyrophosphokinase: prs (Q453_0129).
Pyruvate => Acetyl-CoA. Pyruvate + CoA + NAD+ <=> Acetyl-CoA + CO2 + NADH + H+ (R00209, EC 1.2.1.104). Catalysed by pyruvate dehydrogenase E1 component subunit alpha: pdhA (Q453_0587); pyruvate dehydrogenase E1 component subunit beta: pdhB (Q453_0586); dihydrolipoyl dehydrogenase: Q453_0009, lpdA; pyruvate dehydrogenase E2 component (dihydrolipoyllysine-residue acetyltransferase): pdhC (Q453_0585).
2-Oxoglutarate => Succinyl-CoA. 2-Oxoglutarate + CoA + NAD+ <=> Succinyl-CoA + CO2 + NADH + H+ (R08549, EC 1.2.1.105). Catalysed by dihydrolipoyl dehydrogenase: Q453_0009, lpdA.
alpha-D-Glucose 6-phosphate <=> beta-D-Fructose 6-phosphate (R02740, EC 5.3.1.9). Catalysed by glucose-6-phosphate isomerase: pgi, Q453_0687.

## Modules complete in this genome
Glycolysis, core module involving three-carbon compounds (M00002)
PRPP biosynthesis, ribose-5P => PRPP (M00005)
Glycolysis (Embden-Meyerhof pathway), glucose => pyruvate (M00001)
Phosphate acetyltransferase-acetate kinase pathway, acetyl-CoA => acetate (M00579)
Pyruvate oxidation, pyruvate => acetyl-CoA (M00307)
